manoli_sucrose (SBGlab/PROMICON): Aromatic Compounds Degradation, Toluene Pathway
Organism: Pseudomonas putida KT2440
25 reactions and 16 genes.
The model file names no subsystems; reactions are grouped by the subsystem or pathway that their identifiers have in BiGG, VMH, KEGG or MetaCyc, so a group may be only a fragment of its pathway.

1. catechol 2 3 dioxygenase (CAT23DOX), EC 1.13.11.2
   O2 + Catechol → 2 Hydroxymuconate semialdehyde  (cytosol)
   Genes: pWW0_097 Closed in the default model.

2. 2 Hydroxymuconate semialdehyde (HMSD), EC 1.2.1.85
   H2O + NAD+ + 2 Hydroxymuconate semialdehyde → 3 H + Nicotinamide adenine dinucleotide reduced + 2_Hydroxymuconate  (cytosol)
   Genes: pWW0_096 Closed in the default model.

3. 4 oxalocrotonate tautomerase (4OT), EC 5.3.2.6
   2_Hydroxymuconate ⇌ 4_oxalocrotonate  (cytosol)
   Genes: pWW0_090 or PP_2504

4. 4 oxalocrotonate decarboxylase (4OD)
   H + 4_oxalocrotonate → CO2 + 2 Oxopent 4 enoate  (cytosol)
   Genes: pWW0_091 Closed in the default model.

5. 2 hydroxymuconic semi aldehyde (HMSH), EC 3.7.1.9
   H2O + 2 Hydroxymuconate semialdehyde → 2 H + 2 Oxopent 4 enoate + Formate  (cytosol)
   Genes: pWW0_095 Closed in the default model.

6. toluene monooxygenase pWW0 (MXMO), EC 1.14.13.-, 1.14.13.
   H + O2 + Nicotinamide adenine dinucleotide reduced + m_Xylene → H2O + 3 methylbenzyl alcohol + NAD+  (cytosol)
   Genes: pWW0_129 and pWW0_130 Closed in the default model.

7. Benzyl alcohol dehydrogenase (3MBZALDH), EC 1.1.1.21, 1.1.1.90
   3 methylbenzyl alcohol + NAD+ → H + 3_Methylbenzaldehyde + Nicotinamide adenine dinucleotide reduced  (cytosol)
   Genes: pWW0_128 Closed in the default model.

8. Benzaldehyde dehydrogenase (3MBZDH), EC 1.2.1.28, 1.2.1.3, 1.2.1.7
   H2O + NAD+ + 3_Methylbenzaldehyde → 2 H + Nicotinamide adenine dinucleotide reduced + m_toluate  (cytosol)
   Genes: pWW0_131 Closed in the default model.

9. benzoate 1 2 dioxygenase (MTOLDOX), EC 1.14.12.-, 1.14.12.10
   H + O2 + Nicotinamide adenine dinucleotide reduced + m_toluate → NAD+ + 1 2 Dihydroxy 3 methylcyclohexa 3 5 dienecarboxylate  (cytosol)
   Genes: pWW0_102 and pWW0_101 and pWW0_100 Closed in the default model.

10. 1 2 dihydrodihydroxybenzoate dehydrogenase (DH3MCHCDH), EC 1.3.1.-
   NAD+ + 1 2 Dihydroxy 3 methylcyclohexa 3 5 dienecarboxylate → CO2 + Nicotinamide adenine dinucleotide reduced + 3_Methylcatechol  (cytosol)
   Genes: pWW0_099 Closed in the default model.

11. catechol 2 3 dioxygenase m xylene (3MCAT23DOX), EC 1.13.11.-, 1.13.11.2, 1.13.11.39
   O2 + 3_Methylcatechol → H + 2 Hydroxy 6 keto 2 4 heptadienoate  (cytosol)
   Genes: pWW0_097 Closed in the default model.

12. 2 hydroxymuconic semi aldehyde m xylene (HMSH3), EC 3.7.1, 3.7.1.-
   H2O + 2 Hydroxy 6 keto 2 4 heptadienoate → H + Acetate + 2 Hydroxy 2 4 pentadienoate  (cytosol)
   Genes: pWW0_095 Closed in the default model.

13. toluene monooxygenase pWW0 (PXMO), EC 1.14.13.-, 1.14.13.
   H + O2 + Nicotinamide adenine dinucleotide reduced + p_methyltoluene → H2O + NAD+ + 4 methylbenzyl alcohol  (cytosol)
   Genes: pWW0_129 and pWW0_130 Closed in the default model.

14. Benzyl alcohol dehydrogenase (4MBZALDH), EC 1.1.1.21, 1.1.1.90
   NAD+ + 4 methylbenzyl alcohol → H + Nicotinamide adenine dinucleotide reduced + p_methylbenzaldehyde  (cytosol)
   Genes: pWW0_128 Closed in the default model.

15. Benzaldehyde dehydrogenase (4MBZDH), EC 1.2.1.28, 1.2.1.3, 1.2.1.7
   H2O + NAD+ + p_methylbenzaldehyde → 2 H + Nicotinamide adenine dinucleotide reduced + p_toluate  (cytosol)
   Genes: pWW0_131 Closed in the default model.

16. benzoate 1 2 dioxygenase (PTOLDOX), EC 1.14.12.-, 1.14.12.10
   H + O2 + Nicotinamide adenine dinucleotide reduced + p_toluate → NAD+ + cis 1 2 Dihydroxy 4 methylcyclohexa 3 5 diene 1 carboxylate  (cytosol)
   Genes: pWW0_102 and pWW0_101 and pWW0_100 Closed in the default model.

17. 1 2 dihydrodihydroxybenzoate dehydrogenase (DH4MCHCDH), EC 1.3.1.67
   NAD+ + cis 1 2 Dihydroxy 4 methylcyclohexa 3 5 diene 1 carboxylate → CO2 + Nicotinamide adenine dinucleotide reduced + 4_Methylcatechol  (cytosol)
   Genes: pWW0_099 Closed in the default model.

18. catechol 2 3 dioxygenase (4MCAT23DOX), EC 1.13.11.2
   O2 + 4_Methylcatechol → H + 2 Hydroxy 5 methyl cis cis muconic semialdehyde  (cytosol)
   Genes: pWW0_097 Closed in the default model.

19. 2 Hydroxymuconate semialdehyde (HMSD2), EC 1.2.1.32, 1.2.1.85
   H2O + NAD+ + 2 Hydroxy 5 methyl cis cis muconic semialdehyde → 2 H + Nicotinamide adenine dinucleotide reduced + 2 Hydroxy 5 methyl cis cis muconate  (cytosol)
   Genes: pWW0_096 Closed in the default model.

20. 4 oxalocrotonate tautomerase pXylene (4OT2), EC 5.3.2.6
   2 Hydroxy 5 methyl cis cis muconate ⇌ 2 oxo 5 methyl cis muconate  (cytosol)
   Genes: pWW0_090 or PP_2504

21. 4 oxalocrotonate decarboxylase p xylene (4OD2), EC 4.1.1.77
   H + 2 oxo 5 methyl cis muconate → CO2 + 2 Hydroxy cis hex 2 4 dienoate  (cytosol)
   Genes: pWW0_091 Closed in the default model.

22. 2 oxopent 4 enoate hydratase p xylene (OP4ENH2), EC 4.2.1.132, 4.2.1.80
   H2O + 2 Hydroxy cis hex 2 4 dienoate → 4 Hydroxy 2 oxohexanoic acid  (cytosol)
   Genes: pWW0_094 Closed in the default model.

23. 4 hydroxy 2 oxopentanoate aldolase p xylene (HOPNTAL2), EC 4.1.2, 4.1.2.n4, 4.1.3.39
   4 Hydroxy 2 oxohexanoic acid → Pyruvate + Propanal  (cytosol)
   Genes: pWW0_092 Closed in the default model.

24. 2 hydroxymuconic semi aldehyde p xylene (HMSH2), EC 3.7.1.9
   H2O + 2 Hydroxy 5 methyl cis cis muconic semialdehyde → H + 2 Hydroxy cis hex 2 4 dienoate + Formate  (cytosol)
   Genes: pWW0_095 Closed in the default model.

25. toluene monooxygenase pWW0 (XMO), EC 1.14.13, 1.14.13.
   H + O2 + Nicotinamide adenine dinucleotide reduced + Toluene → H2O + NAD+ + Benzyl_alcohol  (cytosol)
   Genes: pWW0_129 and pWW0_130 Closed in the default model.

Genes: pWW0_128, pWW0_131, pWW0_097, pWW0_091, pWW0_090, PP_2504, pWW0_099, pWW0_096, pWW0_095, pWW0_092, pWW0_102, pWW0_101, pWW0_100, pWW0_129, pWW0_130, pWW0_094